A KEGG organism pathway
Organism: Pseudomonas protegens CHA0 (Prokaryotes > Bacteria > other Gammaproteobacteria > Pseudomonas)
Derived from the reference map by orthology, which does not show that the pathway is active here.

Reaction sequence 1
(1) beta-D-Glucose 6-phosphate => D-Glucono-1,5-lactone 6-phosphate. beta-D-Glucose 6-phosphate + NADP+ <=> D-Glucono-1,5-lactone 6-phosphate + NADPH + H+ (R02736, EC 1.1.1.363, 1.1.1.49). Catalysed by glucose-6-phosphate 1-dehydrogenase: zwf1 (PFLCHA0_c31730), zwf2 (PFLCHA0_c46840). Alternatively: beta-D-Glucose 6-phosphate + NAD+ <=> D-Glucono-1,5-lactone 6-phosphate + NADH + H+ (R10907, EC 1.1.1.363). Catalysed by glucose-6-phosphate 1-dehydrogenase: zwf1, zwf2.
(2) D-Glucono-1,5-lactone 6-phosphate => 6-Phospho-D-gluconate. D-Glucono-1,5-lactone 6-phosphate + H2O <=> 6-Phospho-D-gluconate (R02035, EC 3.1.1.31). Catalysed by 6-phosphogluconolactonase: pgl (PFLCHA0_c46830); 6-phosphogluconolactonase: PFLCHA0_c33060.
(3) 6-Phospho-D-gluconate => D-Ribulose 5-phosphate. 6-Phospho-D-gluconate + NADP+ <=> D-Ribulose 5-phosphate + CO2 + NADPH + H+ (R01528, EC 1.1.1.44). Catalysed by 6-phosphogluconate dehydrogenase: yqeC (PFLCHA0_c31740). Alternatively: 6-Phospho-D-gluconate + NAD+ <=> D-Ribulose 5-phosphate + CO2 + NADH + H+ (R10221, EC 1.1.1.343). Catalysed by 6-phosphogluconate dehydrogenase: yqeC.
(4) D-Ribulose 5-phosphate <=> D-Xylulose 5-phosphate (R01529, EC 5.1.3.1). Catalysed by ribulose-phosphate 3-epimerase: rpe (PFLCHA0_c55840).
(5) From the product of step 3: D-Ribulose 5-phosphate <=> D-Ribose 5-phosphate. D-Ribose 5-phosphate <=> D-Ribulose 5-phosphate (R01056, EC 5.3.1.6). Catalysed by ribose 5-phosphate isomerase A: rpiA (PFLCHA0_c58600).
(6) D-Ribose 5-phosphate + D-Xylulose 5-phosphate <=> Sedoheptulose 7-phosphate + D-Glyceraldehyde 3-phosphate. Sedoheptulose 7-phosphate + D-Glyceraldehyde 3-phosphate <=> D-Ribose 5-phosphate + D-Xylulose 5-phosphate (R01641, EC 2.2.1.1). Catalysed by transketolase: PFLCHA0_c22460, tktA (PFLCHA0_c57400).
(7) Sedoheptulose 7-phosphate + D-Glyceraldehyde 3-phosphate <=> D-Erythrose 4-phosphate + D-Fructose 6-phosphate (R08575, EC 2.2.1.2). Catalysed by transaldolase: tal (PFLCHA0_c20290).
(8) D-Erythrose 4-phosphate + D-Xylulose 5-phosphate <=> D-Fructose 6-phosphate + D-Glyceraldehyde 3-phosphate. D-Fructose 6-phosphate + D-Glyceraldehyde 3-phosphate <=> D-Erythrose 4-phosphate + D-Xylulose 5-phosphate (R01067, EC 2.2.1.1). Catalysed by transketolase: PFLCHA0_c22460, tktA.
(9) D-Fructose 6-phosphate <=> alpha-D-Glucose 6-phosphate. alpha-D-Glucose 6-phosphate <=> D-Fructose 6-phosphate (R13199, EC 5.3.1.9). Catalysed by glucose-6-phosphate isomerase: pgi (PFLCHA0_c52520).
(10) alpha-D-Glucose 6-phosphate <=> beta-D-Glucose 6-phosphate (R02739, EC 5.3.1.9). Catalysed by glucose-6-phosphate isomerase: pgi.

Reaction sequence 2
(1) beta-D-Glucose 6-phosphate => D-Glucono-1,5-lactone 6-phosphate. Reaction R02736 (zwf1, zwf2), as in step 1 of reaction sequence 1.
(2) D-Glucono-1,5-lactone 6-phosphate => 6-Phospho-D-gluconate. Reaction R02035 (pgl, PFLCHA0_c33060), as in step 2 of reaction sequence 1.
(3) 6-Phospho-D-gluconate => 2-Dehydro-3-deoxy-6-phospho-D-gluconate. 6-Phospho-D-gluconate <=> 2-Dehydro-3-deoxy-6-phospho-D-gluconate + H2O (R02036, EC 4.2.1.12). Catalysed by phosphogluconate dehydratase: edd (PFLCHA0_c46970).
(4) 2-Dehydro-3-deoxy-6-phospho-D-gluconate <=> D-Glyceraldehyde 3-phosphate + Pyruvate (R05605, EC 4.1.2.14). Catalysed by 2-dehydro-3-deoxyphosphogluconate aldolase / (4S)-4-hydroxy-2-oxoglutarate aldolase: eda (PFLCHA0_c46820).

Further reactions
  D-Fructose 1,6-bisphosphate <=> D-Glyceraldehyde 3-phosphate. D-Fructose 1,6-bisphosphate <=> Glycerone phosphate + D-Glyceraldehyde 3-phosphate (R01068, EC 4.1.2.13). Catalysed by fructose-bisphosphate aldolase, class II: fba (PFLCHA0_c57350).
  D-Ribose 5-phosphate <=> 5-Phospho-alpha-D-ribose 1-diphosphate. ATP + D-Ribose 5-phosphate <=> AMP + 5-Phospho-alpha-D-ribose 1-diphosphate (R01049, EC 2.7.6.1). Catalysed by ribose-phosphate pyrophosphokinase: prs (PFLCHA0_c51250).
  2-Dehydro-3-deoxy-D-gluconate => 2-Dehydro-3-deoxy-6-phospho-D-gluconate. ATP + 2-Dehydro-3-deoxy-D-gluconate <=> ADP + 2-Dehydro-3-deoxy-6-phospho-D-gluconate (R01541, EC 2.7.1.45). Catalysed by 2-dehydro-3-deoxygluconokinase: kdgK2 (PFLCHA0_c36230).
  6-Phospho-D-gluconate => 6-Phospho-2-dehydro-D-gluconate. 6-Phospho-D-gluconate + NAD+ <=> 6-Phospho-2-dehydro-D-gluconate + NADH + H+ (R02032, EC 1.1.1.43). Catalysed by phosphogluconate 2-dehydrogenase: ghrB2 (PFLCHA0_c27780).
  6-Phospho-D-gluconate => 6-Phospho-2-dehydro-D-gluconate. 6-Phospho-D-gluconate + NADP+ <=> 6-Phospho-2-dehydro-D-gluconate + NADPH + H+ (R02034, EC 1.1.1.43). Catalysed by phosphogluconate 2-dehydrogenase: ghrB2.
  D-Glyceraldehyde 3-phosphate => 3-Phospho-D-glycerate. D-Glyceraldehyde 3-phosphate + NADP+ + H2O <=> 3-Phospho-D-glycerate + NADPH + H+ (R01058, EC 1.2.1.9). Catalysed by glyceraldehyde-3-phosphate dehydrogenase (NADP+): gapN (PFLCHA0_c37630).
  D-Fructose 1,6-bisphosphate => D-Fructose 6-phosphate. D-Fructose 1,6-bisphosphate + H2O <=> D-Fructose 6-phosphate + Orthophosphate (R00762, EC 3.1.3.11). Catalysed by fructose-1,6-bisphosphatase I: fbp1 (PFLCHA0_c04000).
  alpha-D-Glucose 6-phosphate <=> beta-D-Fructose 6-phosphate (R02740, EC 5.3.1.9). Catalysed by glucose-6-phosphate isomerase: pgi.
  D-Gluconic acid => 6-Phospho-D-gluconate. ATP + D-Gluconic acid <=> ADP + 6-Phospho-D-gluconate (R01737, EC 2.7.1.12). Catalysed by gluconokinase: idnK (PFLCHA0_c46510).
  D-Gluconic acid <=> 2-Keto-D-gluconic acid. D-Gluconic acid + NADP+ <=> 2-Keto-D-gluconic acid + NADPH + H+ (R01739, EC 1.1.1.215). Catalysed by glyoxylate/hydroxypyruvate/2-ketogluconate reductase: ghrB1 (PFLCHA0_c10210).
  2-Keto-D-gluconic acid => 6-Phospho-2-dehydro-D-gluconate. ATP + 2-Keto-D-gluconic acid <=> ADP + 6-Phospho-2-dehydro-D-gluconate (R02658, EC 2.7.1.13). Catalysed by dehydrogluconokinase: kdgK1 (PFLCHA0_c27800).
  D-Gluconic acid => 2-Keto-D-gluconic acid. D-Gluconic acid + FAD <=> 2-Keto-D-gluconic acid + FADH2 (R01741, EC 1.1.99.3). Catalysed by gluconate 2-dehydrogenase alpha chain: PFLCHA0_c00550; gluconate 2-dehydrogenase gamma chain: PFLCHA0_c00540; gluconate 2-dehydrogenase (acceptor) , cytochrome c subunit: PFLCHA0_c00560.
  D-Glycerate => 2-Phospho-D-glycerate. D-Glycerate + ATP <=> 2-Phospho-D-glycerate + ADP (R08572, EC 2.7.1.165). Catalysed by glycerate 2-kinase: ttuD (PFLCHA0_c17360).
  D-Ribose <=> D-Ribose 5-phosphate. ATP + D-Ribose <=> ADP + D-Ribose 5-phosphate (R01051, EC 2.7.1.15). Catalysed by ribokinase: rbsK (PFLCHA0_c21510).
  alpha-D-Ribose 1-phosphate <=> D-Ribose 5-phosphate (R01057, EC 5.4.2.2). Catalysed by phosphoglucomutase: celB (PFLCHA0_c32610); phosphomannomutase / phosphoglucomutase: algC (PFLCHA0_c60130).
  beta-D-Glucose <=> D-Glucono-1,5-lactone. beta-D-Glucose + NAD+ <=> D-Glucono-1,5-lactone + NADH + H+ (R01520, EC 1.1.1.47). Catalysed by glucose 1-dehydrogenase: ycdF (PFLCHA0_c41590).
  beta-D-Glucose <=> D-Glucono-1,5-lactone. beta-D-Glucose + NADP+ <=> D-Glucono-1,5-lactone + NADPH + H+ (R01521, EC 1.1.1.47). Catalysed by glucose 1-dehydrogenase: ycdF.
  2-Amino-2-deoxy-D-gluconate => 2-Dehydro-3-deoxy-D-gluconate. 2-Amino-2-deoxy-D-gluconate <=> 2-Dehydro-3-deoxy-D-gluconate + Ammonia (R01544, EC 4.3.1.9). Catalysed by glucosaminate ammonia-lyase: trxB1 (PFLCHA0_c09600).
  Deoxyribose <=> 2-Deoxy-D-ribose 5-phosphate. 2-Deoxy-D-ribose 5-phosphate + ADP <=> Deoxyribose + ATP (R02750, EC 2.7.1.15). Catalysed by ribokinase: rbsK.
  D-Glucose => D-Glucono-1,5-lactone. D-Glucose + Ubiquinone <=> D-Glucono-1,5-lactone + Ubiquinol (R06620, EC 1.1.5.2). Catalysed by quinoprotein glucose dehydrogenase: gdhA1 (PFLCHA0_c48970).
  D-Ribose 1,5-bisphosphate => 5-Phospho-alpha-D-ribose 1-diphosphate. D-Ribose 1,5-bisphosphate + ATP <=> 5-Phospho-alpha-D-ribose 1-diphosphate + ADP (R06836, EC 2.7.4.23). Catalysed by ribose 1,5-bisphosphokinase: phnN (PFLCHA0_c45690).

This pathway is Pentose phosphate pathway - Pseudomonas protegens CHA0.
KEGG pathway pprc00030
Class: Metabolism > Carbohydrate metabolism

The pentose phosphate pathway is a process of glucose turnover that produces NADPH as reducing equivalents and pentoses as essential parts of nucleotides. There are two different phases in the pathway. One is irreversible oxidative phase in which glucose-6P is converted to ribulose-5P by oxidative decarboxylation, and NADPH is generated. The other is reversible non-oxidative phase in which phosphorylated sugars are interconverted to generate xylulose-5P, ribulose-5P, and ribose-5P. Phosphoribosyl pyrophosphate (PRPP) formed from ribose-5P is an activated compound used in the biosynthesis of histidine and purine/pyrimidine nucleotides. This pathway map also shows the Entner-Doudoroff pathway where 6-P-gluconate is dehydrated and then cleaved into pyruvate and glyceraldehyde-3P.

Modules complete in this genome
  Pentose phosphate pathway (Pentose phosphate cycle) (M00004)
  PRPP biosynthesis, ribose-5P => PRPP (M00005)
  Pentose phosphate pathway, oxidative phase, glucose-6P => ribulose-5P (M00006)
  Pentose phosphate pathway, non-oxidative phase, fructose-6P => ribose-5P (M00007)
  Entner-Doudoroff pathway, glucose-6P => glyceraldehyde-3P + pyruvate (M00008)
